One subsystem of AGORA 1.03 Propionibacterium acnes KPA171202, a genome-scale metabolic model of Propionibacterium acnes KPA171202: 8 reactions and 11 genes.

reaction | equation | compartment | EC | gene rule | PMID
Erythrose 4-phosphate dehydrogenase | D-Erythrose 4-phosphate + H2O + NAD+ <-> 4-Phospho-D-erythronate + 2 H+ + NADH | cytosol | 1.2.1.72 | 267747.1.peg.807 | -
Erythronate 4-phosphate (4per) dehydrogenase | 4-Phospho-D-erythronate + NAD+ <-> H+ + NADH + 2-Oxo-3-hydroxy-4-phosphobutanoate | cytosol | 1.1.1.290 | 267747.1.peg.1255 or 267747.1.peg.2189 or 267747.1.peg.366 | -
O-Phospho-4-hydroxy-L-threonine:2-oxoglutarate aminotransferase | L-glutamate(1-) + 2-Oxo-3-hydroxy-4-phosphobutanoate <-> 2-Oxoglutarate + O-Phospho-4-hydroxy-L-threonine | cytosol | 2.6.1.52 | 267747.1.peg.289 | -
4-Hydroxy-L-threonine synthase | H2O + O-Phospho-4-hydroxy-L-threonine -> 4-Hydroxy-L-threonine + phosphate | cytosol | 4.2.3, 4.2.3.1 | g.580.peg.674 | -
Pyridoxine biosynthesis glutamine amidotransferase | Glyceraldehyde 3-phosphate + L-glutamine + D-ribulose 5-phosphate(2-) -> L-glutamate(1-) + 3 H2O + H+ + phosphate + Pyridoxal 5-phosphate | cytosol | - | ((g.580.peg.914)) or ((g.580.peg.491)) | -
Pyridoxamine Kinase | ATP + Pyridoxamine -> ADP + H+ + Pyridoxamine 5-phosphate | cytosol | 2.7.1.35 | g.580.peg.232 | -
Pyridoxal Kinase | ATP + Pyridoxal -> ADP + H+ + Pyridoxal 5-phosphate | cytosol | 2.7.1.35 | 267747.1.peg.1209 or 267747.1.peg.1678 | -
Pyridoxine Kinase | ATP + Pyridoxine -> ADP + H+ + Pyridoxine 5-phosphate | cytosol | 2.7.1.35 | g.580.peg.232 | -

Subsystem: Vitamin B6 metabolism